iCN718 strain model 470.3044: Glycolysis/ Gluconeogenesis
Organism: Acinetobacter baumannii strain 470.3044
17 reactions and 28 genes.

- D-Glucose (glc__bD_c) <-> D-Glucose (glc__D_c) in the cytosol. Aldose 1-epimerase (glucose), encoded by ABAYE2829.
- D-Glucose 1-phosphate <-> D-Glucose 6-phosphate in the cytosol. Phosphoglucomutase (EC 5.4.2.2, 5.4.2.5, 5.4.2.8), encoded by ABAYE2928 or ABAYE3800.
- D-Glucose 6-phosphate <-> Beta D glucose 6 phosphate C6H11O9P in the cytosol. Glucose 6 phosphate isomerase (EC 5.1.3.15, 5.3.1.9), encoded by ABAYE3801.
- Beta D glucose 6 phosphate C6H11O9P <-> D-Fructose 6-phosphate in the cytosol. Glucose 6 phosphate isomerase (EC 5.3.1.9), encoded by ABAYE3801.
- D-Glucose 6-phosphate <-> D-Fructose 6-phosphate in the cytosol. Glucose-6-phosphate isomerase (EC 5.3.1.9), encoded by ABAYE3801.
- D-Fructose 1,6-bisphosphate + H2O -> D-Fructose 6-phosphate + Phosphate in the cytosol. Fructose-bisphosphatase (EC 3.1.3.11), encoded by ABAYE0899.
- D-Fructose 1,6-bisphosphate <-> Dihydroxyacetone phosphate + Glyceraldehyde 3-phosphate in the cytosol. Fructose-bisphosphate aldolase (EC 4.1.2.13), encoded by ABAYE2088.
- Dihydroxyacetone phosphate <-> Glyceraldehyde 3-phosphate in the cytosol. Triose-phosphate isomerase (EC 5.3.1.1), encoded by ABAYE3443.
- Glyceraldehyde 3-phosphate + NAD+ + Phosphate <-> 3-Phospho-D-glyceroyl phosphate + H+ + NADH in the cytosol. Glyceraldehyde-3-phosphate dehydrogenase (EC 1.2.1.12, 1.2.1.59), encoded by ABAYE0958.
- 3-Phospho-D-glycerate + ATP C10H12N5O13P3 <-> 3-Phospho-D-glyceroyl phosphate + ADP C10H12N5O10P2 in the cytosol. Phosphoglycerate kinase (EC 2.7.2.3), encoded by ABAYE2090.
- D-Glycerate 2-phosphate <-> 3-Phospho-D-glycerate in the cytosol. Phosphoglycerate mutase (EC 5.4.2.1, 5.4.2.11, 5.4.2.12), encoded by ABAYE3537.
- D-Glycerate 2-phosphate <-> H2O + Phosphoenolpyruvate in the cytosol. Enolase (EC 4.2.1.11), encoded by ABAYE1669.
- Ethanol + NAD+ <-> Acetaldehyde + H+ + NADH in the cytosol. Alcohol dehydrogenase (ethanol) (EC 1.1.1.1, 1.1.1.71), encoded by ABAYE0763 or ABAYE1463 or ABAYE1522 or p2ABAYE0004 or p3ABAYE0020 or p3ABAYE0024.
- Acetaldehyde + H2O + NAD+ -> Acetate + 2 H+ + NADH in the cytosol. Aldehyde dehydrogenase (acetaldehyde, NAD) (EC 1.2.1.3, 1.2.1.5), encoded by ABAYE1028 or ABAYE1460 or ABAYE2837.
- Acetate + ATP C10H12N5O13P3 + CoA <-> Acetyl-CoA + AMP C10H12N5O7P + Diphosphate in the cytosol. Acetyl-CoA synthetase (EC 6.2.1.1), encoded by ABAYE0179 or ABAYE1413 or ABAYE3766.
- S-Acetyldihydrolipoamide + CoA <-> Acetyl-CoA + Dihydrolipoamide C8H17NOS2 in the cytosol. Pyruvate dehydrogenase (dihydrolipoamide) reversible (EC 2.3.1.12, 2.3.1.168), encoded by ABAYE0158 or ABAYE1946.
- Dihydrolipoamide C8H17NOS2 + NAD+ -> H+ + Lipoamide C8H15NOS2 + NADH in the cytosol. Pyruvate dehydrogenase (dihydrolipoamide dehydrogenase) reversible (EC 1.8.1, 1.8.1.4), encoded by ABAYE0505 or ABAYE0782 or ABAYE1945.

Genes: ABAYE2829, ABAYE3801, ABAYE2928, ABAYE3800, ABAYE0899, ABAYE2088, ABAYE3443, ABAYE0958, ABAYE2090, ABAYE3537, ABAYE1669, ABAYE0179, ABAYE1413, ABAYE3766, ABAYE1028, ABAYE1460, ABAYE2837, ABAYE0763, ABAYE1463, ABAYE1522, p2ABAYE0004, p3ABAYE0020, p3ABAYE0024, ABAYE0158, ABAYE1946, ABAYE0505, ABAYE0782, ABAYE1945